Model Exported from COBRA Toolbox (jzavorskas/GCB_Diatom): Lipoic acid metabolism
Organism: an organism or community that the file does not name
4 reactions and 3 genes.

1. octanoyl-[acp]:protein N6-octanoyltransferase, EC 2.3.1.181
   Octanoyl-ACP + Apoprotein -> H+ + ACP + Protein N6-(octanoyl)lysine  (vegetative cytoplasm)
   Genes: A3776_RS13915

2. octanoyl-[acp]:sulfur sulfurtransferase, EC 2.8.1.8
   2 S-Adenosyl-L-methionine + 2 S + Octanoyl-ACP <-> 2 L-Methionine + 2 5'-Deoxyadenosine + Lipoyl-ACP  (vegetative cytoplasm)
   Genes: A3776_RS02515 or A3776_RS22800

3. octanoyl-[acp]:protein N6-octanoyltransferase, EC 2.3.1.181
   Octanoyl-ACP + Apoprotein -> H+ + ACP + Protein N6-(octanoyl)lysine  (heterocyst cytoplasm)
   Genes: A3776_RS13915

4. octanoyl-[acp]:sulfur sulfurtransferase, EC 2.8.1.8
   2 S-Adenosyl-L-methionine + Octanoyl-ACP + 2 S <-> 2 L-Methionine + 2 5'-Deoxyadenosine + Lipoyl-ACP  (heterocyst cytoplasm)
   Genes: A3776_RS02515 or A3776_RS22800

Genes: A3776_RS13915, A3776_RS02515, A3776_RS22800